One subsystem of Path2Models BMID000000140397, a genome-scale metabolic model of Edwardsiella tarda (strain EIB202): 13 reactions and 20 genes.
The model assigns no subsystems; reactions are grouped by the KEGG pathway of their KEGG reaction, so a group may be only a fragment of its pathway. Arrows are two-way because the pipeline did not curate directions.

1. glycerone-phosphate phosphate-lyase (methylglyoxal-forming), EC 4.2.3.3
   methylglyoxal + phosphate <-> glycerone phosphate  (intracellular)
   Genes: ETAE_1275

2. Propane-1,2-diol:NAD+ oxidoreductase, EC 1.1.1.77
   H(+) + NADH(2-) + (S)-lactaldehyde <-> propane-1,2-diol + NAD(+)  (intracellular)
   Genes: ETAE_0294

3. Acetyl-CoA:carbon-dioxide ligase (ADP-forming), EC 6.4.1.2
   H(+) + malonyl-CoA(5-) + ADP + phosphate <-> acetyl-CoA(4-) + ATP + bicarbonate  (intracellular)
   Genes: ETAE_0753 or ETAE_2413 or ETAE_3145 or ETAE_3146

4. Acetyl-CoA:acetyl-CoA C-acetyltransferase, EC 2.3.1.16, 2.3.1.9
   CoA + acetoacetyl-CoA(4-) <-> 2 acetyl-CoA(4-)  (intracellular)
   Genes: ETAE_2015

5. Acetoacetyl-CoA:acetate CoA-transferase, EC 2.8.3.8
   acetoacetate + acetyl-CoA(4-) <-> acetoacetyl-CoA(4-) + acetate  (intracellular)
   Genes: ETAE_2012 or ETAE_2013

6. ATP:propanoate phosphotransferase, EC 2.7.2.1, 2.7.2.15
   ATP + propionate <-> propanoyl phosphate + ADP  (intracellular)
   Genes: ETAE_0896 or ETAE_2397

7. propanoyl-CoA:phosphate propanoyltransferase, EC 2.3.1.8, 2.3.1.n10
   CoA + propanoyl phosphate <-> propionyl-CoA(4-) + phosphate  (intracellular)
   Genes: ETAE_2398

8. propanoyl-CoA:formate C-propanoyltransferase, EC 2.3.1.54
   formate + propionyl-CoA(4-) <-> CoA + 2-oxobutanoate  (intracellular)
   Genes: ETAE_0450 or ETAE_0897 or ETAE_0913 or ETAE_2182

9. Propionyladenylate:CoA propionyltransferase, EC 6.2.1.1, 6.2.1.17
   H(+) + AMP + propionyl-CoA(4-) <-> CoA + propanoyl-AMP(1-)  (intracellular)
   Genes: ETAE_0188

10. ATP:propanoate adenylyltransferase, EC 2.8.3.1, 6.2.1.1, 6.2.1.17
   H(+) + ATP + propionate <-> diphosphate(3-) + propanoyl-AMP(1-)  (intracellular)
   Genes: ETAE_0188

11. (2S,3R)-3-Hydroxybutane-1,2,3-tricarboxylate hydro-lyase, EC 4.2.1.99
   (2S,3R)-3-hydroxybutane-1,2,3-tricarboxylate <-> (Z)-but-2-ene-1,2,3-tricarboxylate + H2O  (intracellular)
   Genes: ETAE_0665

12. Succinate:CoA ligase (ADP-forming), EC 6.2.1.4, 6.2.1.5
   ADP + phosphate + succinyl-CoA(5-) <-> CoA + succinate(2-) + ATP  (intracellular)
   Genes: ETAE_2581 or ETAE_2582

13. Succinate:CoA ligase (GDP-forming), EC 6.2.1.4
   H(+) + CoA + succinate(2-) + GTP <-> GDP(2-) + phosphate + succinyl-CoA(5-)  (intracellular)
   Genes: ETAE_2581 or ETAE_2582

Subsystem: Propanoate metabolism